A KEGG organism pathway
Organism: Rhizobium etli bv. phaseoli IE4803 (Prokaryotes > Bacteria > Alphaproteobacteria > Rhizobium)
Derived from the reference map by orthology, which does not show that the pathway is active here.

## Reaction sequence 1
1) Pyruvate => (S)-2-Acetolactate. (S)-2-Acetolactate + CO2 <=> 2 Pyruvate (R00226, EC 2.2.1.6). Catalysed by acetolactate synthase I/II/III large subunit: ilvI (IE4803_CH02924), IE4803_CH03106, IE4803_PC00281, IE4803_PD00272; acetolactate synthase I/III small subunit: ilvH (IE4803_CH02923).
2) (S)-2-Acetolactate <=> 3-Hydroxy-3-methyl-2-oxobutanoic acid (R05071, EC 1.1.1.86). Catalysed by ketol-acid reductoisomerase: ilvC (IE4803_CH02878).
3) 3-Hydroxy-3-methyl-2-oxobutanoic acid => (R)-2,3-Dihydroxy-3-methylbutanoate. (R)-2,3-Dihydroxy-3-methylbutanoate + NADP+ <=> 3-Hydroxy-3-methyl-2-oxobutanoic acid + NADPH + H+ (R04440, EC 1.1.1.86). Catalysed by ketol-acid reductoisomerase: ilvC.
- Alternative to steps 2-3: (S)-2-Acetolactate => (R)-2,3-Dihydroxy-3-methylbutanoate. (R)-2,3-Dihydroxy-3-methylbutanoate + NADP+ <=> (S)-2-Acetolactate + NADPH + H+ (R04439, EC 1.1.1.86). Catalysed by ketol-acid reductoisomerase: ilvC.
4) (R)-2,3-Dihydroxy-3-methylbutanoate => 3-Methyl-2-oxobutanoic acid. (R)-2,3-Dihydroxy-3-methylbutanoate <=> 3-Methyl-2-oxobutanoic acid + H2O (R04441, EC 4.2.1.9). Catalysed by dihydroxy-acid dehydratase: ilvD-1 (IE4803_CH01719).
5) 3-Methyl-2-oxobutanoic acid <=> L-Valine. L-Valine + 2-Oxoglutarate <=> 3-Methyl-2-oxobutanoic acid + L-Glutamate (R01214, EC 2.6.1.42). Catalysed by branched-chain amino acid aminotransferase: IE4803_CH01221, ilvE (IE4803_CH02866).
6) New starting compound: 2-Oxobutanoate => (S)-2-Aceto-2-hydroxybutanoate. Pyruvate + 2-Oxobutanoate <=> (S)-2-Aceto-2-hydroxybutanoate + CO2 (R08648, EC 2.2.1.6). Catalysed by acetolactate synthase I/II/III large subunit: ilvI, IE4803_CH03106, IE4803_PC00281, IE4803_PD00272; acetolactate synthase I/III small subunit: ilvH.
7) (S)-2-Aceto-2-hydroxybutanoate <=> (R)-3-Hydroxy-3-methyl-2-oxopentanoate (R05069, EC 1.1.1.86). Catalysed by ketol-acid reductoisomerase: ilvC.
8) (R)-3-Hydroxy-3-methyl-2-oxopentanoate => (R)-2,3-Dihydroxy-3-methylpentanoate. (R)-2,3-Dihydroxy-3-methylpentanoate + NADP+ <=> (R)-3-Hydroxy-3-methyl-2-oxopentanoate + NADPH + H+ (R05068, EC 1.1.1.86). Catalysed by ketol-acid reductoisomerase: ilvC.
9) (R)-2,3-Dihydroxy-3-methylpentanoate => (S)-3-Methyl-2-oxopentanoic acid. (R)-2,3-Dihydroxy-3-methylpentanoate <=> (S)-3-Methyl-2-oxopentanoic acid + H2O (R05070, EC 4.2.1.9). Catalysed by dihydroxy-acid dehydratase: ilvD-1.
10) (S)-3-Methyl-2-oxopentanoic acid <=> L-Isoleucine. L-Isoleucine + 2-Oxoglutarate <=> (S)-3-Methyl-2-oxopentanoic acid + L-Glutamate (R02199, EC 2.6.1.42). Catalysed by branched-chain amino acid aminotransferase: IE4803_CH01221, ilvE.

## Reaction sequence 2
1) Oxaloacetate + Acetyl-CoA => Citrate. Citrate + CoA <=> Acetyl-CoA + H2O + Oxaloacetate (R00351, EC 2.3.3.1). Catalysed by citrate synthase: gltA (IE4803_CH01982), IE4803_CH02198, citA (IE4803_CH02199).
2) Citrate => Isocitrate. Citrate <=> cis-Aconitate + H2O (R01325, EC 4.2.1.3). Catalysed by aconitate hydratase: acnA (IE4803_CH04328). Then: Isocitrate <=> cis-Aconitate + H2O (R01900, EC 4.2.1.3). Catalysed by aconitate hydratase: acnA. Alternatively: Citrate <=> Isocitrate (R01324, EC 4.2.1.3). Catalysed by aconitate hydratase: acnA.
3) Isocitrate => 2-Oxoglutarate. Isocitrate + NADP+ <=> Oxalosuccinate + NADPH + H+ (R01899, EC 1.1.1.42). Catalysed by isocitrate dehydrogenase: icd (IE4803_CH02360). Then: Oxalosuccinate <=> 2-Oxoglutarate + CO2 (R00268, EC 1.1.1.42). Catalysed by isocitrate dehydrogenase: icd. Alternatively: Isocitrate + NADP+ <=> 2-Oxoglutarate + CO2 + NADPH + H+ (R00267, EC 1.1.1.42). Catalysed by isocitrate dehydrogenase: icd.

## Reaction sequence 3
1) L-Glutamate => N-Acetyl-L-glutamate. Acetyl-CoA + L-Glutamate <=> CoA + N-Acetyl-L-glutamate (R00259, EC 2.3.1.1). Catalysed by glutamate N-acetyltransferase / amino-acid N-acetyltransferase: argJ (IE4803_CH04140).
2) N-Acetyl-L-glutamate => N-Acetyl-L-glutamate 5-phosphate. ATP + N-Acetyl-L-glutamate <=> ADP + N-Acetyl-L-glutamate 5-phosphate (R02649, EC 2.7.2.8). Catalysed by acetylglutamate kinase: argB (IE4803_CH00458).
3) N-Acetyl-L-glutamate 5-phosphate => N-Acetyl-L-glutamate 5-semialdehyde. N-Acetyl-L-glutamate 5-semialdehyde + Orthophosphate + NADP+ <=> N-Acetyl-L-glutamate 5-phosphate + NADPH + H+ (R03443, EC 1.2.1.38). Catalysed by N-acetyl-gamma-glutamyl-phosphate reductase: argC (IE4803_CH01563).
4) N-Acetyl-L-glutamate 5-semialdehyde => N-Acetylornithine. N-Acetylornithine + 2-Oxoglutarate <=> N-Acetyl-L-glutamate 5-semialdehyde + L-Glutamate (R02283, EC 2.6.1.11). Catalysed by acetylornithine/N-succinyldiaminopimelate aminotransferase: argD (IE4803_CH00555).
5) N-Acetylornithine => L-Ornithine. N-Acetylornithine + H2O <=> Acetate + L-Ornithine (R00669, EC 3.5.1.16). Catalysed by acetylornithine deacetylase: argE-1 (IE4803_CH03636), argE-2 (IE4803_PC00350). Alternatively: N-Acetylornithine + L-Glutamate <=> L-Ornithine + N-Acetyl-L-glutamate (R02282, EC 2.3.1.35). Catalysed by glutamate N-acetyltransferase / amino-acid N-acetyltransferase: argJ.

## Reaction sequence 4
1) 3-Methyl-2-oxobutanoic acid + Acetyl-CoA => alpha-Isopropylmalate. alpha-Isopropylmalate + CoA <=> Acetyl-CoA + 3-Methyl-2-oxobutanoic acid + H2O (R01213, EC 2.3.3.13). Catalysed by 2-isopropylmalate synthase: IE4803_CH01430, leuA (IE4803_CH03285).
2) alpha-Isopropylmalate => (2R,3S)-3-Isopropylmalate. alpha-Isopropylmalate <=> 2-Isopropylmaleate + H2O (R03968, EC 4.2.1.33). Catalysed by 3-isopropylmalate/(R)-2-methylmalate dehydratase large subunit: leuC (IE4803_CH04349); 3-isopropylmalate/(R)-2-methylmalate dehydratase small subunit: leuD (IE4803_CH04479). Then: (2R,3S)-3-Isopropylmalate <=> 2-Isopropylmaleate + H2O (R04001, EC 4.2.1.33). Catalysed by 3-isopropylmalate/(R)-2-methylmalate dehydratase large subunit: leuC; 3-isopropylmalate/(R)-2-methylmalate dehydratase small subunit: leuD.
3) (2R,3S)-3-Isopropylmalate => 4-Methyl-2-oxopentanoate. (2R,3S)-3-Isopropylmalate + NAD+ <=> (2S)-2-Isopropyl-3-oxosuccinate + NADH + H+ (R04426, EC 1.1.1.85). Catalysed by 3-isopropylmalate dehydrogenase: leuB (IE4803_CH04481). Then: 4-Methyl-2-oxopentanoate + CO2 <=> (2S)-2-Isopropyl-3-oxosuccinate (R01652). Non-enzymatic.

## Reaction sequence 5 (genes listed for only part of it)
1) Pyruvate => (R)-2-Methylmalate. Reaction R07399. No gene is listed for this step.
2) (R)-2-Methylmalate => 2-Methylmaleate. (R)-2-Methylmalate <=> 2-Methylmaleate + H2O (R03896, EC 4.2.1.35). Catalysed by 3-isopropylmalate/(R)-2-methylmalate dehydratase large subunit: leuC; 3-isopropylmalate/(R)-2-methylmalate dehydratase small subunit: leuD.
3) 2-Methylmaleate => D-erythro-3-Methylmalate. 2-Methylmaleate + H2O <=> D-erythro-3-Methylmalate (R03898, EC 4.2.1.35). Catalysed by 3-isopropylmalate/(R)-2-methylmalate dehydratase large subunit: leuC; 3-isopropylmalate/(R)-2-methylmalate dehydratase small subunit: leuD.
4) D-erythro-3-Methylmalate => 2-Oxobutanoate. 2-Oxobutanoate + CO2 + NADH + H+ <=> D-erythro-3-Methylmalate + NAD+ (R00994, EC 1.1.1.85). Catalysed by 3-isopropylmalate dehydrogenase: leuB.

## Further reactions
- L-Aspartate => 4-Phospho-L-aspartate. ATP + L-Aspartate <=> ADP + 4-Phospho-L-aspartate (R00480, EC 2.7.2.4). Catalysed by aspartate kinase: lysC (IE4803_CH04129).
- 4-Phospho-L-aspartate => L-Aspartate 4-semialdehyde. L-Aspartate 4-semialdehyde + Orthophosphate + NADP+ <=> 4-Phospho-L-aspartate + NADPH + H+ (R02291, EC 1.2.1.11). Catalysed by aspartate-semialdehyde dehydrogenase: asd (IE4803_CH04485).
- Links 2-Oxoglutarate + L-Phenylalanine and L-Glutamate + Phenylpyruvate. L-Phenylalanine + 2-Oxoglutarate <=> Phenylpyruvate + L-Glutamate (R00694, EC 2.6.1.1). Catalysed by aspartate aminotransferase: aatA-1 (IE4803_CH03218), aatA-2 (IE4803_PD00628).
- Links 2-Oxoglutarate + L-Tyrosine and L-Glutamate + 3-(4-Hydroxyphenyl)pyruvate. L-Tyrosine + 2-Oxoglutarate <=> 3-(4-Hydroxyphenyl)pyruvate + L-Glutamate (R00734, EC 2.6.1.1). Catalysed by aspartate aminotransferase: aatA-1, aatA-2.
- 2-Oxoglutarate => Succinyl-CoA. 2-Oxoglutarate + CoA + NAD+ <=> Succinyl-CoA + CO2 + NADH + H+ (R08549, EC 1.2.1.105). Catalysed by 2-oxoglutarate dehydrogenase E1 component: sucA (IE4803_CH04272); dihydrolipoyl dehydrogenase: lpdA-1 (IE4803_CH01995), lpdA-2 (IE4803_CH03691), IE4803_CH04265, lpdV (IE4803_PD00073); 2-oxoglutarate dehydrogenase E2 component (dihydrolipoamide succinyltransferase): sucB (IE4803_CH04270).
- 2-Oxoadipate => Glutaryl-CoA. 2-Oxoadipate + CoA + NAD+ <=> Glutaryl-CoA + CO2 + NADH + H+ (R01933, EC 1.2.1.-). Catalysed by dihydrolipoyl dehydrogenase: lpdA-1, lpdA-2, IE4803_CH04265, lpdV; 2-oxoglutarate dehydrogenase E2 component (dihydrolipoamide succinyltransferase): sucB.
- Pyruvate => Acetyl-CoA. Pyruvate + CoA + NAD+ <=> Acetyl-CoA + CO2 + NADH + H+ (R00209, EC 1.2.1.104). Catalysed by pyruvate dehydrogenase E1 component subunit alpha: pdhA (IE4803_CH01990); pyruvate dehydrogenase E1 component subunit beta: pdhB-1 (IE4803_CH01991); dihydrolipoyl dehydrogenase: lpdA-1, lpdA-2, IE4803_CH04265, lpdV; pyruvate dehydrogenase E2 component (dihydrolipoyllysine-residue acetyltransferase): pdhC-1 (IE4803_CH01992), acoC-1 (IE4803_CH03665), acoC-2 (IE4803_CH03678), pdhC-2 (IE4803_CH03692).
- 3-Methyl-2-oxobutanoic acid => 2-Methylpropanoyl-CoA. 3-Methyl-2-oxobutanoic acid + CoA + NAD+ <=> 2-Methylpropanoyl-CoA + CO2 + NADH + H+ (R01210, EC 1.2.1.25). Catalysed by 2-oxoisovalerate dehydrogenase E1 component subunit alpha: bkdA1 (IE4803_PD00070); 2-oxoisovalerate dehydrogenase E1 component subunit beta: bkdA2 (IE4803_PD00071); dihydrolipoyl dehydrogenase: lpdA-1, lpdA-2, IE4803_CH04265, lpdV; 2-oxoisovalerate dehydrogenase E2 component (dihydrolipoyl transacylase): bkdB (IE4803_PD00072).
- 2-Oxobutanoate <=> (S)-2-Aminobutanoate. (S)-2-Aminobutanoate + 2-Oxoglutarate <=> 2-Oxobutanoate + L-Glutamate (R10991, EC 2.6.1.42). Catalysed by branched-chain amino acid aminotransferase: IE4803_CH01221, ilvE.
- (S)-3-Methyl-2-oxopentanoic acid => (S)-2-Methylbutanoyl-CoA. (S)-3-Methyl-2-oxopentanoic acid + CoA + NAD+ <=> (S)-2-Methylbutanoyl-CoA + CO2 + NADH + H+ (R03171, EC 1.2.1.25). Catalysed by 2-oxoisovalerate dehydrogenase E1 component subunit alpha: bkdA1; 2-oxoisovalerate dehydrogenase E1 component subunit beta: bkdA2; dihydrolipoyl dehydrogenase: lpdA-1, lpdA-2, IE4803_CH04265, lpdV; 2-oxoisovalerate dehydrogenase E2 component (dihydrolipoyl transacylase): bkdB.
- Oxaloacetate <=> L-Aspartate. L-Aspartate + 2-Oxoglutarate <=> Oxaloacetate + L-Glutamate (R00355, EC 2.6.1.1). Catalysed by aspartate aminotransferase: aatA-1, aatA-2.
- alpha-Isopropylmalate => (2R,3S)-3-Isopropylmalate. (2R,3S)-3-Isopropylmalate <=> alpha-Isopropylmalate (R10170, EC 4.2.1.33). Catalysed by 3-isopropylmalate/(R)-2-methylmalate dehydratase large subunit: leuC; 3-isopropylmalate/(R)-2-methylmalate dehydratase small subunit: leuD.
- (2R,3S)-3-Isopropylmalate => 4-Methyl-2-oxopentanoate. (2R,3S)-3-Isopropylmalate + NAD+ <=> 4-Methyl-2-oxopentanoate + CO2 + NADH + H+ (R10052, EC 1.1.1.85). Catalysed by 3-isopropylmalate dehydrogenase: leuB.
- 4-Methyl-2-oxopentanoate <=> L-Leucine. L-Leucine + 2-Oxoglutarate <=> 4-Methyl-2-oxopentanoate + L-Glutamate (R01090, EC 2.6.1.42). Catalysed by branched-chain amino acid aminotransferase: IE4803_CH01221, ilvE.
- 4-Methyl-2-oxopentanoate => 3-Methylbutanoyl-CoA. 4-Methyl-2-oxopentanoate + CoA + NAD+ <=> 3-Methylbutanoyl-CoA + CO2 + NADH + H+ (R01651, EC 1.2.1.25). Catalysed by 2-oxoisovalerate dehydrogenase E1 component subunit alpha: bkdA1; 2-oxoisovalerate dehydrogenase E1 component subunit beta: bkdA2; dihydrolipoyl dehydrogenase: lpdA-1, lpdA-2, IE4803_CH04265, lpdV; 2-oxoisovalerate dehydrogenase E2 component (dihydrolipoyl transacylase): bkdB.
- L-Alanine <=> Pyruvate. L-Alanine + Glyoxylate <=> Pyruvate + Glycine (R00369, EC 2.6.1.44). Catalysed by alanine-glyoxylate transaminase / serine-glyoxylate transaminase / serine-pyruvate transaminase: sgaA (IE4803_CH03647).
- 2-(2'-Methylthio)ethylmalic acid <=> 3-(2'-Methylthio)ethylmalic acid (R08620, EC 4.2.1.170). Catalysed by 3-isopropylmalate/(R)-2-methylmalate dehydratase large subunit: leuC.
- Links 2-Oxo-5-methylthiopentanoic acid and Homomethionine. 2-Oxo-5-methylthiopentanoic acid + L-Amino acid <=> Homomethionine + 2-Oxo acid (R08622, EC 2.6.1.-). Catalysed by branched-chain amino acid aminotransferase: IE4803_CH01221, ilvE.
- 2-(3'-Methylthio)propylmalic acid <=> 3-(3'-Methylthio)propylmalic acid (R08624, EC 4.2.1.170). Catalysed by 3-isopropylmalate/(R)-2-methylmalate dehydratase large subunit: leuC.
- Links 2-Oxo-6-methylthiohexanoic acid and Dihomomethionine. 2-Oxo-6-methylthiohexanoic acid + L-Amino acid <=> Dihomomethionine + 2-Oxo acid (R08626, EC 2.6.1.-). Catalysed by branched-chain amino acid aminotransferase: IE4803_CH01221, ilvE.
- 2-(4'-Methylthio)butylmalic acid <=> 3-(4'-Methylthio)butylmalic acid (R08628, EC 4.2.1.170). Catalysed by 3-isopropylmalate/(R)-2-methylmalate dehydratase large subunit: leuC.
- 2-(5'-Methylthio)pentylmalic acid <=> 3-(5'-Methylthio)pentylmalic acid (R08634, EC 4.2.1.170). Catalysed by 3-isopropylmalate/(R)-2-methylmalate dehydratase large subunit: leuC.
- 2-(6'-Methylthio)hexylmalic acid <=> 3-(6'-Methylthio)hexylmalic acid (R08641, EC 4.2.1.170). Catalysed by 3-isopropylmalate/(R)-2-methylmalate dehydratase large subunit: leuC.
- 2-(7'-Methylthio)heptylmalic acid <=> 3-(7'-Methylthio)heptylmalic acid (R08645, EC 4.2.1.170). Catalysed by 3-isopropylmalate/(R)-2-methylmalate dehydratase large subunit: leuC.

The pathway described above: 2-Oxocarboxylic acid metabolism - Rhizobium etli bv. phaseoli IE4803
KEGG pathway rep01210
Class: Pathway map

## Modules complete in this genome
- Valine/isoleucine biosynthesis, pyruvate => valine / 2-oxobutanoate => isoleucine (M00019)
- Ornithine biosynthesis, glutamate => ornithine (M00028)
- Citrate cycle, first carbon oxidation, oxaloacetate => 2-oxoglutarate (M00010)
- Citrate cycle, second carbon oxidation, 2-oxoglutarate => oxaloacetate (M00011)
- Leucine biosynthesis, 2-oxoisovalerate => 2-oxoisocaproate (M00432)
- Pyruvate oxidation, pyruvate => acetyl-CoA (M00307)
